Cardiolipin Biosynthesis CL(a-13:0/i-21:0/18:2(9Z,11Z)/i-15:0) (SMP0048164, PW049070)

Organism: Homo sapiens
Category: Disease

Summary:
Cardiolipin (CL) is an important component of the inner mitochondrial membrane where it constitutes about 20% of the total lipid composition. It is essential for the optimal function of numerous enzymes that are involved in mitochondrial energy metabolism. (Wikipedia) Cardiolipin biosynthesis occurs mainly in the mitochondria, but there also exists an alternative synthesis route for CDP-diacylglycerol that takes place in the endoplasmic reticulum. This second route may supplement this pathway. All membrane-localized enzymes are coloured dark green in the image. First, dihydroxyacetone phosphate (or glycerone phosphate) from glycolysis is used by the cytosolic enzyme glycerol-3-phosphate dehydrogenase [NAD(+)] to synthesize sn-glycerol 3-phosphate. Second, the mitochondrial outer membrane enzyme glycerol-3-phosphate acyltransferase esterifies an acyl-group to the sn-1 position of sn-glycerol 3-phosphate to form 1-acyl-sn-glycerol 3-phosphate (lysophosphatidic acid or LPA). Third, the enzyme 1-acyl-sn-glycerol-3-phosphate acyltransferase converts LPA into phosphatidic acid (PA or 1,2-diacyl-sn-glycerol 3-phosphate) by esterifying an acyl-group to the sn-2 position of the glycerol backbone. PA is then transferred to the inner mitochondrial membrane to continue cardiolipin synthesis. Fourth, magnesium-dependent phosphatidate cytidylyltransferase catalyzes the conversion of PA into CDP-diacylglycerol. Fifth, CDP-diacylglycerol--glycerol-3-phosphate 3-phosphatidyltransferase synthesizes phosphatidylglycerophosphate (PGP). Sixth, phosphatidylglycerophosphatase and protein-tyrosine phosphatase dephosphorylates PGP to form phosphatidylglycerol (PG). Last, cardiolipin synthase catalyzes the synthesis of cardiolipin by transferring a phosphatidyl group from a second CDP-diacylglycerol to PG. It requires a divalent metal cation cofactor. Newly synthesized cardiolipins undergo remodeling, a process carried out by the enzyme tafazzin. A mutated tafazzin gene disrupts this post-synthetic remodeling and causes Barth syndrome (BTHS), an X-linked human disease (PMID: 16973164). BTHS patients seem to lack acyl specificity and consequently, many potential cardiolipin species can exist (PMID: 16226238).

Reactions:
1. NADH + Dihydroxyacetone phosphate + Hydrogen Ion => NAD + Glycerol 3-phosphate; catalyst: Glycerol-3-phosphate dehydrogenase [NAD(+)], cytoplasmic (GPD1)
2. Anteisotridecanoyl-CoA + Glycerol 3-phosphate => Coenzyme A + LPA(a-13:0/0:0); catalyst: Glycerol-3-phosphate acyltransferase 1, mitochondrial (GPAM)
3. Isoheneicosanoyl-CoA + LPA(a-13:0/0:0) => Coenzyme A + PA(a-13:0/i-21:0); catalyst: 1-acyl-sn-glycerol-3-phosphate acyltransferase epsilon (AGPAT5)
4. Cytidine triphosphate + PA(a-13:0/i-21:0) => CDP-DG(a-13:0/i-21:0) + Pyrophosphate; catalyst: Phosphatidate cytidylyltransferase 2 (CDS2); EC 2.7.7.41
5. CDP-DG(a-13:0/i-21:0) + Glycerol 3-phosphate => Cytidine monophosphate + PGP(a-13:0/i-21:0); catalyst: CDP-diacylglycerol--glycerol-3-phosphate 3-phosphatidyltransferase, mitochondrial (PGS1); EC 2.7.8.5
6. PGP(a-13:0/i-21:0) + Water => PG(a-13:0/i-21:0) + Phosphate; catalyst: Phosphatidylglycerophosphatase and protein-tyrosine phosphatase 1 (PTPMT1)
7. PG(a-13:0/i-21:0) + CDP-DG(18:2(9Z,11Z)/i-15:0) => Cytidine monophosphate + CL(a-13:0/i-21:0/18:2(9Z,11Z)/i-15:0); catalyst: Cardiolipin synthase (CRLS1)

Linked pathways:
Glycolysis via Dihydroxyacetone phosphate

Proteins:
Phosphatidate cytidylyltransferase 2 (CDS2, O95674); Cardiolipin synthase (CRLS1, Q9UJA2); CDP-diacylglycerol--glycerol-3-phosphate 3-phosphatidyltransferase, mitochondrial (PGS1, Q32NB8); Glycerol-3-phosphate acyltransferase 1, mitochondrial (GPAM, Q9HCL2); Glycerol-3-phosphate dehydrogenase [NAD(+)], cytoplasmic (GPD1, P21695); Phosphatidylglycerophosphatase and protein-tyrosine phosphatase 1 (PTPMT1, Q8WUK0); 1-acyl-sn-glycerol-3-phosphate acyltransferase epsilon (AGPAT5, Q9NUQ2)

Metabolites:
Anteisotridecanoyl-CoA; CDP-DG(18:2(9Z,11Z)/i-15:0); CDP-DG(a-13:0/i-21:0); CL(a-13:0/i-21:0/18:2(9Z,11Z)/i-15:0); Coenzyme A; Cytidine monophosphate; Cytidine triphosphate; Dihydroxyacetone phosphate; Glycerol 3-phosphate; Hydrogen Ion; Isoheneicosanoyl-CoA; LPA(a-13:0/0:0); NAD; NADH; PA(a-13:0/i-21:0); PG(a-13:0/i-21:0); PGP(a-13:0/i-21:0); Phosphate; Pyrophosphate; Water

References:
PMID 16678169, PMID 21173190, PMID 22409430, PMID 18238778, PMID 16460752, PMID 24549054, PMID 7772607, PMID 14702039, PMID 17974005